One subsystem of Ruminococcus torques ATCC 27756 (Venkateshwaran-32/microbiome_butyrate_production_research-), a genome-scale metabolic model of [Ruminococcus] torques ATCC 27756: 11 reactions and 12 genes.

- O-Acetyl-L-homoserine + Hydrogen sulfide => acetate + H+ + L-homocysteine in the cytoplasm. O-acetylhomoserine (thiol)-lyase (EC 2.5.1.49), encoded by 411460.6.peg.2161 or (411460.6.peg.770 and 411460.6.peg.771).
- O-Acetyl-L-homoserine + Reduced thioredoxin + thiosulfate(2-) <=> acetate + H+ + L-homocysteine + Sulfite + Oxidized thioredoxin in the cytoplasm. O-Acetyl-L-homoserine acetate-lyase (EC 2.5.1.49), encoded by 411460.6.peg.2161 or (411460.6.peg.770 and 411460.6.peg.771).
- O-Acetyl-L-serine + Reduced thioredoxin + thiosulfate(2-) <=> acetate + L-cysteine + H+ + Sulfite + Oxidized thioredoxin in the cytoplasm. cysteine synthase (Thiosulfate) (EC 2.5.1.47), encoded by 411460.6.peg.772.
- 5-Methyltetrahydrofolate + L-homocysteine => H+ + L-methionine + 5,6,7,8-Tetrahydrofolate in the cytoplasm. Methionine Synthase (EC 2.1.1.13), encoded by 411460.6.peg.40.
- ATP + H2O + L-methionine => S-Adenosyl-L-methionine + phosphate + Diphosphate in the cytoplasm. Methionine Adenosyltransferase (EC 2.5.1.6), encoded by 411460.6.peg.2210.
- L-homoserine + Succinyl-CoA => CoA + O-Succinyl-L-homoserine in the cytoplasm. homoserine O-succinyltransferase (EC 2.3.1.46), encoded by 411460.6.peg.863.
- Hydrogen sulfide + O-Succinyl-L-homoserine => H+ + L-homocysteine + Succinate in the cytoplasm. O-succinylhomoserine lyase (H2S), irreversible (EC 4.2.99.9), encoded by 411460.6.peg.2161 or (411460.6.peg.770 and 411460.6.peg.771).
- S-Ribosyl-L-homocysteine => 4,5-dihydroxy-2,3-pentanedione + L-homocysteine in the cytoplasm. S-ribosylhomocysteine cleavage enzyme (EC 4.4.1.21), encoded by 411460.6.peg.1370.
- Acetyl-CoA + L-serine => O-Acetyl-L-serine + CoA in the cytoplasm. Serine acetyltransferase (EC 2.3.1.30), encoded by 411460.6.peg.2063 or 411460.6.peg.845.
- O-Acetyl-L-serine + Hydrogen sulfide => acetate + L-cysteine + H+ in the cytoplasm. cysteine synthase (EC 2.5.1.47), encoded by 411460.6.peg.772.
- L-serine => Ammonium + pyruvate in the cytoplasm. L-Serine Ammonia-Lyase Ec:4.3.1.17, encoded by 411460.6.peg.555 and 411460.6.peg.556.

Subsystem: Methionine and cysteine metabolism